Transport reactions in Homo sapiens (part 20 of 21)
Subsystem of blankName (saracardoso/Metabolic_Models), a genome-scale metabolic model of Homo sapiens. It holds 4034 reactions and 586 genes.

3702. D-Aspartate Transport, Extracellular (MAR07809)
   D-aspartate [cytosol] ⇌ D-aspartate [extracellular]
   MetaNetX MNXR96081

3703. MAR07666
   biotin [extracellular] + H+ [extracellular] → biotin [cytosol] + H+ [cytosol]
   Genes: SLC16A1
   MetaNetX MNXR96334

3704. MAR07665
   biotin [cytosol] ⇌ biotin [nucleus]
   Rhea 28461, 28458; MetaNetX MNXR96333

3705. Release of Biotin Across the Basolatral Membrane (MAR06870)
   biotin [cytosol] → biotin [extracellular]
   Evidence: PMID 1953660, 21749321
   Rhea 28459, 28458; MetaNetX MNXR96333

3706. MAR07667
   ATP [cytosol] + biotin [extracellular] + H2O [cytosol] + 2 Na+ [extracellular] → ADP [cytosol] + biotin [cytosol] + H+ [cytosol] + 2 Na+ [cytosol] + Pi [cytosol]
   Genes: SLC5A6
   MetaNetX MNXR96336

3707. MAR09609
   biotin [extracellular] + 2 Na+ [extracellular] → biotin [cytosol] + 2 Na+ [cytosol]
   Genes: SLC5A6

3708. Biotin Transport via Sodium Symport (MAR00094)
   ATP [cytosol] + biotin [extracellular] + H2O [cytosol] + Na+ [extracellular] → ADP [cytosol] + biotin [cytosol] + H+ [cytosol] + Na+ [cytosol] + Pi [cytosol]
   Genes: SLC5A6
   Evidence: PMID 10329687, 10334869, 12646417, 15561972, 9516450
   MetaNetX MNXR96336

3709. Biotin Uptake (Antiport) (MAR00095)
   biotin [extracellular] + H+ [cytosol] → biotin [cytosol] + H+ [extracellular]
   Genes: SLC19A3
   Evidence: PMID 14770311, 15623830
   MetaNetX MNXR96337

3710. MAR08015
   vitamin D3 [cytosol] → vitamin D3 [extracellular]
   MetaNetX MNXR105203

3711. MAR08364
   acetone [extracellular] + H+ [extracellular] → acetone [cytosol] + H+ [cytosol]
   Genes: SLC16A7 or SLC16A3 or SLC16A1
   MetaNetX MNXR95230

3712. MAR08365
   acetone [cytosol] + H+ [inner mitochondria] → acetone [mitochondria] + H+ [mitochondria]
   Genes: SLC16A1
   MetaNetX MNXR95230

3713. Free Diffusion (MAR02222)
   acetone [mitochondria] → acetone [extracellular]
   Evidence: PMID 4358819

3714. MAR08922
   2 ATP [cytosol] + 2 H2O [cytosol] + 3 L-metanephrine [cytosol] → 2 ADP [cytosol] + 2 H+ [cytosol] + 3 L-metanephrine [extracellular] + 2 Pi [cytosol]
   MetaNetX MNXR101465

3715. Transport of Metanephrine (MAR10480)
   L-metanephrine [extracellular] ⇌ L-metanephrine [cytosol]
   Evidence: PMID 24870542

3716. Metanephrine Secretion via Secretory Vesicle (ATP Driven) (MAR01518), EC 1.1.1.37
   ATP [cytosol] + H2O [cytosol] + L-metanephrine [cytosol] → ADP [cytosol] + H+ [cytosol] + L-metanephrine [extracellular] + Pi [cytosol]
   MetaNetX MNXR101465

3717. MAR08923
   ATP [cytosol] + H2O [cytosol] + phylloquinone [extracellular] → ADP [cytosol] + H+ [cytosol] + phylloquinone [cytosol] + Pi [cytosol]
   MetaNetX MNXR102652

3718. Transport of Vitamin K into Lymph (MAR07659)
   phylloquinone [cytosol] → phylloquinone [extracellular]
   Evidence: PMID 18841274
   MetaNetX MNXR105205

3719. MAR08929
   D-proline [extracellular] + H+ [extracellular] → D-proline [cytosol] + H+ [cytosol]
   Genes: SLC36A1
   MetaNetX MNXR103188

3720. D-Proline Transport, Extracellular (MAR08988)
   D-proline [cytosol] ⇌ D-proline [extracellular]
   MetaNetX MNXR103209

3721. MAR09178
   etiocholanolone [cytosol] ⇌ etiocholanolone [extracellular]

3722. MAR09180
   D-ornithine [cytosol] ⇌ D-ornithine [extracellular]

3723. Transport of Ornithine, Extracellular Space (MAR11844)
   D-ornithine [cytosol] + H+ [extracellular] ⇌ D-ornithine [extracellular] + H+ [cytosol]
   Evidence: PMID 12807890

3724. MAR09195
   creatinine [cytosol] ⇌ creatinine [extracellular]
   Genes: SLC22A2

3725. MAR09619
   creatinine [extracellular] + H+ [extracellular] → creatinine [cytosol] + H+ [cytosol]
   Genes: SLC47A1 or SLC47A2

3726. MAR02116
   vitamin D3 [cytosol] + H+ [inner mitochondria] → H+ [mitochondria] + vitamin D3 [mitochondria]
   Genes: FOSL1

3727. Vitamin D3 Transport from Mitochondria (MAR01822)
   vitamin D3 [mitochondria] → vitamin D3 [cytosol]
   MetaNetX MNXR105203

3728. Vitamin D3 Transport in Mitochondria (MAR01823)
   vitamin D3 [cytosol] → vitamin D3 [mitochondria]
   MetaNetX MNXR105203

3729. MAR02127
   calcitriol [cytosol] ⇌ calcitriol [mitochondria]

3730. MAR02141, EC 1.14.13.126
   calcitriol + H+ + NADPH + O2 → calcitetrol + H2O + NADP+  (mitochondria)
   Genes: CYP24A1
   KEGG R09515

3731. MAR04743
   5-aminolevulinate [cytosol] ⇌ 5-aminolevulinate [mitochondria]
   Rhea 64819, 64816; MetaNetX MNXR95062

3732. MAR06332
   ATP [mitochondria] + dADP [cytosol] → ATP [cytosol] + dADP [mitochondria]
   Genes: SLC25A19
   Evidence: PMID 14598172
   MetaNetX MNXR97631

3733. MAR07804
   dADP [mitochondria] + dCDP [cytosol] ⇌ dADP [cytosol] + dCDP [mitochondria]
   Genes: SLC25A19
   MetaNetX MNXR97628

3734. MAR06335
   ADP [mitochondria] + dADP [cytosol] → ADP [cytosol] + dADP [mitochondria]
   Genes: SLC25A19
   Evidence: PMID 14598172
   MetaNetX MNXR97630

3735. MAR07806
   dADP [mitochondria] + dGDP [cytosol] ⇌ dADP [cytosol] + dGDP [mitochondria]
   Genes: SLC25A19
   MetaNetX MNXR97629

3736. MAR07812
   dADP [cytosol] + dUDP [mitochondria] ⇌ dADP [mitochondria] + dUDP [cytosol]
   Genes: SLC25A19
   MetaNetX MNXR97634

3737. MAR07820
   dADP [cytosol] + dTDP [mitochondria] ⇌ dADP [mitochondria] + dTDP [cytosol]
   Genes: SLC25A19
   MetaNetX MNXR97642

3738. MAR07831
   dADP [mitochondria] + dUTP [cytosol] → dADP [cytosol] + dUTP [mitochondria]
   Genes: SLC25A19
   MetaNetX MNXR97653

3739. MAR07838
   dADP [mitochondria] + dTTP [cytosol] → dADP [cytosol] + dTTP [mitochondria]
   Genes: SLC25A19
   MetaNetX MNXR97662

3740. MAR07844
   dADP [mitochondria] + dCTP [cytosol] → dADP [cytosol] + dCTP [mitochondria]
   Genes: SLC25A19
   MetaNetX MNXR97667

3741. MAR07847
   dADP [mitochondria] + dGTP [cytosol] → dADP [cytosol] + dGTP [mitochondria]
   Genes: SLC25A19
   MetaNetX MNXR97672

3742. MAR07854
   dADP [mitochondria] + dATP [cytosol] → dADP [cytosol] + dATP [mitochondria]
   Genes: SLC25A19
   MetaNetX MNXR97175

3743. MAR07808
   dTDP [cytosol] + dUDP [mitochondria] ⇌ dTDP [mitochondria] + dUDP [cytosol]
   Genes: SLC25A19
   MetaNetX MNXR97632

3744. MAR07818
   dGDP [cytosol] + dTDP [mitochondria] ⇌ dGDP [mitochondria] + dTDP [cytosol]
   Genes: SLC25A19
   MetaNetX MNXR97641

3745. MAR07810
   dGDP [cytosol] + dUDP [mitochondria] ⇌ dGDP [mitochondria] + dUDP [cytosol]
   Genes: SLC25A19
   MetaNetX MNXR97633

3746. MAR07824
   dCDP [mitochondria] + dGDP [cytosol] ⇌ dCDP [cytosol] + dGDP [mitochondria]
   Genes: SLC25A19
   MetaNetX MNXR97644

3747. MAR07814
   dCDP [cytosol] + dUDP [mitochondria] ⇌ dCDP [mitochondria] + dUDP [cytosol]
   Genes: SLC25A19
   MetaNetX MNXR97635

3748. MAR07822
   dCDP [cytosol] + dTDP [mitochondria] ⇌ dCDP [mitochondria] + dTDP [cytosol]
   Genes: SLC25A19
   MetaNetX MNXR97643

3749. MAR07830
   dATP [cytosol] + dCDP [mitochondria] → dATP [mitochondria] + dCDP [cytosol]
   Genes: SLC25A19
   MetaNetX MNXR97652

3750. MAR07825
   ADP [mitochondria] + dCDP [cytosol] → ADP [cytosol] + dCDP [mitochondria]
   Genes: SLC25A19
   MetaNetX MNXR97646

3751. MAR07832
   dCDP [mitochondria] + dUTP [cytosol] → dCDP [cytosol] + dUTP [mitochondria]
   Genes: SLC25A19
   MetaNetX MNXR97654

3752. MAR07826
   ATP [mitochondria] + dCDP [cytosol] → ATP [cytosol] + dCDP [mitochondria]
   Genes: SLC25A19
   MetaNetX MNXR97647

3753. MAR07840
   dCDP [mitochondria] + dTTP [cytosol] → dCDP [cytosol] + dTTP [mitochondria]
   Genes: SLC25A19
   MetaNetX MNXR97664

3754. MAR07841
   dCDP [mitochondria] + dCTP [cytosol] → dCDP [cytosol] + dCTP [mitochondria]
   Genes: SLC25A19
   MetaNetX MNXR97204

3755. MAR07852
   dCDP [mitochondria] + dGTP [cytosol] → dCDP [cytosol] + dGTP [mitochondria]
   Genes: SLC25A19
   MetaNetX MNXR97676

3756. MAR07815
   ATP [mitochondria] + dTDP [cytosol] → ATP [cytosol] + dTDP [mitochondria]
   Genes: SLC25A19
   MetaNetX MNXR97639

3757. MAR07827
   dTDP [mitochondria] + dUTP [cytosol] → dTDP [cytosol] + dUTP [mitochondria]
   Genes: SLC25A19
   MetaNetX MNXR97649

3758. MAR07816
   ADP [mitochondria] + dTDP [cytosol] → ADP [cytosol] + dTDP [mitochondria]
   Genes: SLC25A19
   MetaNetX MNXR97640

3759. MAR07836
   dTDP [mitochondria] + dTTP [cytosol] → dTDP [cytosol] + dTTP [mitochondria]
   Genes: SLC25A19
   MetaNetX MNXR97660

3760. MAR07856
   dTDP [cytosol] ⇌ dTDP [nucleus]
   MetaNetX MNXR97803

3761. MAR07848
   dATP [cytosol] + dTDP [mitochondria] → dATP [mitochondria] + dTDP [cytosol]
   Genes: SLC25A19
   MetaNetX MNXR97673

3762. MAR07850
   dGTP [cytosol] + dTDP [mitochondria] → dGTP [mitochondria] + dTDP [cytosol]
   Genes: SLC25A19
   MetaNetX MNXR97675

3763. MAR06334
   ATP [mitochondria] + dUDP [cytosol] → ATP [cytosol] + dUDP [mitochondria]
   Genes: SLC25A19
   Evidence: PMID 14598172
   MetaNetX MNXR97637

3764. MAR07828
   dUDP [mitochondria] + dUTP [cytosol] → dUDP [cytosol] + dUTP [mitochondria]
   Genes: SLC25A19
   MetaNetX MNXR97650

3765. MAR06337
   ADP [mitochondria] + dUDP [cytosol] → ADP [cytosol] + dUDP [mitochondria]
   Genes: SLC25A19
   Evidence: PMID 14598172
   MetaNetX MNXR97636

3766. MAR07835
   dTTP [cytosol] + dUDP [mitochondria] → dTTP [mitochondria] + dUDP [cytosol]
   Genes: SLC25A19
   MetaNetX MNXR97659

3767. MAR07858
   dUDP [cytosol] ⇌ dUDP [nucleus]
   MetaNetX MNXR97812

3768. MAR07839
   dATP [cytosol] + dUDP [mitochondria] → dATP [mitochondria] + dUDP [cytosol]
   Genes: SLC25A19
   MetaNetX MNXR97663

3769. MAR07842
   dCTP [cytosol] + dUDP [mitochondria] → dCTP [mitochondria] + dUDP [cytosol]
   Genes: SLC25A19
   MetaNetX MNXR97665

3770. MAR07849
   dGTP [cytosol] + dUDP [mitochondria] → dGTP [mitochondria] + dUDP [cytosol]
   Genes: SLC25A19
   MetaNetX MNXR97674

3771. MAR07829
   dGDP [mitochondria] + dUTP [cytosol] → dGDP [cytosol] + dUTP [mitochondria]
   Genes: SLC25A19
   MetaNetX MNXR97651

3772. MAR06333
   ATP [mitochondria] + dGDP [cytosol] → ATP [cytosol] + dGDP [mitochondria]
   Genes: SLC25A19
   Evidence: PMID 14598172
   MetaNetX MNXR97648

3773. MAR07837
   dGDP [mitochondria] + dTTP [cytosol] → dGDP [cytosol] + dTTP [mitochondria]
   Genes: SLC25A19
   MetaNetX MNXR97661

3774. MAR06336
   ADP [mitochondria] + dGDP [cytosol] → ADP [cytosol] + dGDP [mitochondria]
   Genes: SLC25A19
   Evidence: PMID 14598172
   MetaNetX MNXR106294

3775. MAR07843
   dCTP [cytosol] + dGDP [mitochondria] → dCTP [mitochondria] + dGDP [cytosol]
   Genes: SLC25A19
   MetaNetX MNXR97666

3776. MAR07851
   dGDP [mitochondria] + dGTP [cytosol] → dGDP [cytosol] + dGTP [mitochondria]
   Genes: SLC25A19
   MetaNetX MNXR97327

3777. MAR07853
   dATP [cytosol] + dGDP [mitochondria] → dATP [mitochondria] + dGDP [cytosol]
   Genes: SLC25A19
   MetaNetX MNXR97677

3778. MAR01104
   leukotriene B4 [cytosol] ⇌ leukotriene B4 [peroxisome]

3779. MAR01286
   leukotriene E4 [cytosol] → leukotriene E4 [peroxisome]

3780. MAR09179
   D-ornithine [cytosol] ⇌ D-ornithine [peroxisome]

3781. Transport of Ornithine, Peroxisomal (MAR11843)
   D-ornithine [peroxisome] + H+ [cytosol] ⇌ D-ornithine [cytosol] + H+ [peroxisome]
   Evidence: PMID 12807890

3782. MAR01089
   leukotriene E4 [cytosol] ⇌ leukotriene E4 [nucleus]

3783. MAR01094
   leukotriene A4 [cytosol] ⇌ leukotriene A4 [nucleus]

3784. MAR05424
   N-acetylneuraminate [cytosol] ⇌ N-acetylneuraminate [nucleus]
   Rhea 28994, 28991; MetaNetX MNXR95292

3785. MAR08828
   PI pool [cytosol] ⇌ PI pool [nucleus]
   MetaNetX MNXR102336

3786. MAR08894
   GMP [cytosol] ⇌ GMP [nucleus]
   MetaNetX MNXR100386

3787. MAR07196
   H+ [cytosol] + N-acetylneuraminate [cytosol] ⇌ H+ [lysosome] + N-acetylneuraminate [lysosome]
   Genes: SLC17A5
   Rhea 28990, 28987; MetaNetX MNXR95291

3788. MAR07727
   GMP [cytosol] ⇌ GMP [lysosome]

3789. MAR07331
   GMP [cytosol] ⇌ GMP [Golgi apparatus]
   MetaNetX MNXR100386

3790. MAR07733
   GDP-L-fucose [cytosol] + GMP [Golgi apparatus] ⇌ GDP-L-fucose [Golgi apparatus] + GMP [cytosol]
   Genes: SLC35C1
   MetaNetX MNXR100089

3791. Transport of Thromboxane B2 (MAR01316)
   thromboxane B2 [cytosol] ⇌ thromboxane B2 [endoplasmic reticulum]
   Rhea 50995, 50992; MetaNetX MNXR106236

3792. MAR01672
   7alpha-hydroxycholest-4-en-3-one [cytosol] ⇌ 7alpha-hydroxycholest-4-en-3-one [endoplasmic reticulum]
   Evidence: PMID 12543708
   MetaNetX MNXR105234

3793. Active Transport (MAR02297)
   7alpha-hydroxycholest-4-en-3-one [endoplasmic reticulum] + ATP [endoplasmic reticulum] + H2O [endoplasmic reticulum] → 7alpha-hydroxycholest-4-en-3-one [cytosol] + ADP [endoplasmic reticulum] + H+ [endoplasmic reticulum] + Pi [endoplasmic reticulum]
   Evidence: PMID 12543708
   MetaNetX MNXR105427

3794. Transport of 7Alpha-Hydroxycholest-4-En-3-One, Active Transport (MAR11383)
   7alpha-hydroxycholest-4-en-3-one [cytosol] + ATP [cytosol] + H2O [cytosol] → ADP [cytosol] + H+ [cytosol] + Pi [cytosol] + 7alpha-hydroxycholest-4-en-3-one [extracellular]
   Genes: ABCB11 or ABCC3 or ABCC11
   Evidence: PMID 19498215

3795. Transport of 7Alpha-Hydroxycholest-4-En-3-One, Sodium Symport (MAR11384)
   7alpha-hydroxycholest-4-en-3-one [cytosol] + Na+ [cytosol] ⇌ Na+ [extracellular] + 7alpha-hydroxycholest-4-en-3-one [extracellular]
   Genes: SLC10A1
   Evidence: PMID 19498215

3796. MAR05203
   apoB100 [cytosol] → apoB100 [endoplasmic reticulum]
   Evidence: PMID 12006608

3797. MAR05211
   apoE [cytosol] → apoE [endoplasmic reticulum]
   Evidence: PMID 12006608

3798. MAR08553
   LTD4 [cytosol] ⇌ LTD4 [endoplasmic reticulum]
   MetaNetX MNXR101047

3799. MAR08914
   leukotriene A4 [cytosol] ⇌ leukotriene A4 [endoplasmic reticulum]
   MetaNetX MNXR101044

3800. MAR08915
   leukotriene B4 [cytosol] ⇌ leukotriene B4 [endoplasmic reticulum]
   MetaNetX MNXR101045

3801. MAR09177
   etiocholanolone [cytosol] ⇌ etiocholanolone [endoplasmic reticulum]

3802. Transport of 3Alpha-Hydroxy-5Beta-Androstan-17-One, Endoplasmatic Reticulum (MAR11853)
   ATP [cytosol] + etiocholanolone [endoplasmic reticulum] + H2O [cytosol] → ADP [cytosol] + etiocholanolone [cytosol] + H+ [cytosol] + Pi [cytosol]
   Evidence: PMID 15290871

3803. Transport of 3Alpha-Hydroxy-5Beta-Androstan-17-One, Extracellular (MAR11759)
   ATP [cytosol] + etiocholanolone [cytosol] + H2O [cytosol] → ADP [cytosol] + etiocholanolone [extracellular] + H+ [cytosol] + Pi [cytosol]
   Genes: ABCB1
   Evidence: PMID 15290871

3804. Histamine Secretion via Secretory Vesicle (ATP Driven) (MAR01442), EC 2.7.1.1
   ATP [cytosol] + H2O [cytosol] + histamine [cytosol] → ADP [cytosol] + H+ [cytosol] + histamine [extracellular] + Pi [cytosol]
   Genes: SLC18A1 or SLC18A2
   Evidence: PMID 12827358, 15383652
   MetaNetX MNXR100640

3805. Transport of Pristanoyl Coenzyme A, Peroxisomal (MAR01647)
   Pristanoyl Coenzyme A [peroxisome] ⇌ Pristanoyl Coenzyme A [cytosol]
   MetaNetX MNXR103184

3806. Transport of Pristanoylcoa from Cytosol to Peroxisomes. (MAR06775)
   ATP [cytosol] + H2O [cytosol] + Pristanoyl Coenzyme A [cytosol] → ADP [cytosol] + H+ [cytosol] + Pi [cytosol] + Pristanoyl Coenzyme A [peroxisome]
   Genes: ABCD3
   Evidence: PMID 11356164
   MetaNetX MNXR103183

3807. Phosphatidylserine Flippase (MAR01661)
   ATP [cytosol] + H2O [cytosol] + PS-LD pool [extracellular] → ADP [cytosol] + H+ [cytosol] + Pi [cytosol] + PS-LD pool [cytosol]
   Genes: ATP8A1 or ATP10A
   Evidence: PMID 10198212, 10856717, 11353404
   MetaNetX MNXR103247

3808. Phosphatidylserine Flippase (MAR01664)
   ATP [cytosol] + H2O [cytosol] + PS-LD pool [cytosol] → ADP [cytosol] + H+ [cytosol] + Pi [cytosol] + PS-LD pool [mitochondria]
   Genes: ATP8A1 or ATP10A
   Evidence: PMID 10198212, 10856717, 11353404
   MetaNetX MNXR103249

3809. Transport of Phosphatidylserine (MAR01669), EC 2.7.8.8
   PS-LD pool [extracellular] ⇌ PS-LD pool [cytosol]
   MetaNetX MNXR103316

3810. Phosphatidylserine Transport by ABCa1 (MAR09901)
   ATP [cytosol] + H2O [cytosol] + PS-LD pool [cytosol] → ADP [cytosol] + H+ [cytosol] + Pi [cytosol] + PS-LD pool [extracellular]
   Genes: ABCA1

3811. Cholesterol Ester Transporter (MAR01827)
   cholesterol-ester pool [extracellular] ⇌ cholesterol-ester pool [cytosol]
   Evidence: PMID 12840657
   MetaNetX MNXR105236

3812. Transport of Cholesterol Ester (MAR07742)
   cholesterol-ester pool [cytosol] → cholesterol-ester pool [extracellular]

3813. Release of B12 by SIMPle Diffusion (MAR06873)
   cobamide-coenzyme [cytosol] → cobamide-coenzyme [extracellular]
   MetaNetX MNXR96480

3814. Transport of Adenosylcobalamin into the Intestine (MAR06884)
   cobamide-coenzyme [extracellular] → cobamide-coenzyme [cytosol]
   Genes: CUBN and CBLIF and AMN
   Evidence: PMID 19832808

3815. Transport of Glycylproline by the Apical Pept1 Amino Acid Transporters (MAR06913)
   H+ [extracellular] + Glycylproline [extracellular] → H+ [cytosol] + Glycylproline [cytosol]
   Genes: SLC15A1
   Evidence: PMID 7858848, 14965252, 14977407, 10330047
   MetaNetX MNXR100359

3816. Transport of Glycylproline (MAR10486)
   Glycylproline [cytosol] ⇌ Glycylproline [extracellular]
   Evidence: PMID 24870542

3817. Transport of Leucylleucine by the Apical Pept1 Amino Acid Transporters (MAR07150)
   H+ [extracellular] + Leucylleucine [extracellular] → H+ [cytosol] + Leucylleucine [cytosol]
   Genes: SLC15A1
   Evidence: PMID 7858848, 14965252, 14977407, 10330047
   MetaNetX MNXR101051

3818. Transport of Leucylleucine, Reversible (MAR10485)
   Leucylleucine [cytosol] ⇌ Leucylleucine [extracellular]
   Evidence: PMID 24870542

3819. Transport of Prolylglycine by the Apical Pept1 Amino Acid Transporters (MAR07192)
   H+ [extracellular] + L-Prolinylglycine [extracellular] → H+ [cytosol] + L-Prolinylglycine [cytosol]
   Genes: SLC15A1
   Evidence: PMID 7858848, 14965252, 14977407, 10330047
   MetaNetX MNXR103189

3820. Transport of Prolylglycine (MAR10487)
   L-Prolinylglycine [cytosol] ⇌ L-Prolinylglycine [extracellular]
   Evidence: PMID 24870542

3821. Vitamin Transport by ABCa4 (MAR09903)
   ATP [cytosol] + H2O [cytosol] + retinal [extracellular] → ADP [cytosol] + H+ [cytosol] + Pi [cytosol] + retinal [cytosol]
   Genes: ABCA4

3822. Transport of Retinal (MAR10483)
   retinal [cytosol] ⇌ retinal [extracellular]
   Evidence: PMID 24870542

3823. Transport of O-Propanoylcarnitine (MAR09913)
   Na+ [cytosol] + O-propanoylcarnitine [cytosol] → Na+ [extracellular] + O-propanoylcarnitine [extracellular]
   Genes: SLC22A5

3824. Transport of O-Propanoylcarnitine, Sodium Symport (MAR10367)
   O-propanoylcarnitine [cytosol] ⇌ O-propanoylcarnitine [extracellular]

3825. Transport of O-Propanoylcarnitine (MAR11275)
   O-propanoylcarnitine [extracellular] ⇌ O-propanoylcarnitine [cytosol]

3826. Transport of 6Z,9Z-Octadecadienoylcarnitine (MAR09914)
   (6Z,9Z)-octadecadienoylcarnitine [cytosol] + Na+ [cytosol] → Na+ [extracellular] + (6Z,9Z)-octadecadienoylcarnitine [extracellular]
   Genes: SLC22A5

3827. Transport of 6Z,9Z-Octadecadienoylcarnitine (MAR11272)
   (6Z,9Z)-octadecadienoylcarnitine [extracellular] ⇌ (6Z,9Z)-octadecadienoylcarnitine [cytosol]

3828. Transport of L-Oleoylcarnitine (MAR09915)
   Na+ [cytosol] + octadecenoylcarnitine(5) [cytosol] → Na+ [extracellular] + octadecenoylcarnitine(5) [extracellular]
   Genes: SLC22A5

3829. Transport of L-Oleoylcarnitine (MAR11274)
   octadecenoylcarnitine(5) [extracellular] ⇌ octadecenoylcarnitine(5) [cytosol]

3830. Transport of O-Octadecanoyl-R-Carnitine (MAR09916)
   Na+ [cytosol] + stearoylcarnitine [cytosol] → Na+ [extracellular] + stearoylcarnitine [extracellular]
   Genes: SLC22A5

3831. Transport of O-Octadecanoyl-R-Carnitine (MAR11277)
   stearoylcarnitine [extracellular] ⇌ stearoylcarnitine [cytosol]

3832. Transport of Palmitoleoyl-Carnitine (MAR09918)
   Na+ [cytosol] + palmitoleoyl-carnitine [cytosol] → Na+ [extracellular] + palmitoleoyl-carnitine [extracellular]
   Genes: SLC22A5

3833. Transport of Palmitoleoyl-Carnitine (MAR11270)
   palmitoleoyl-carnitine [extracellular] ⇌ palmitoleoyl-carnitine [cytosol]

3834. Transport of Elaidic Carnitine, Sodium Symport (MAR09957), EC 3.1.1.4
   (9E)-octadecenoylcarnitine [cytosol] + Na+ [cytosol] ⇌ Na+ [extracellular] + (9E)-octadecenoylcarnitine [extracellular]

3835. Transport of Elaidic Carnitine by Diffusion (MAR10178)
   (9E)-octadecenoylcarnitine [cytosol] ⇌ (9E)-octadecenoylcarnitine [extracellular]

3836. Transport of Elaidic Carnitine (MAR11269)
   (9E)-octadecenoylcarnitine [extracellular] ⇌ (9E)-octadecenoylcarnitine [cytosol]

3837. Transport of Tetradecanoyl Carnitine, Sodium Symport (MAR09961), EC 3.1.1.4
   Na+ [cytosol] + tetradecenoylcarnitine(5) [cytosol] ⇌ Na+ [extracellular] + tetradecenoylcarnitine(5) [extracellular]

3838. Transport of Tetradecanoyl Carnitine (MAR11280)
   tetradecenoylcarnitine(5) [extracellular] ⇌ tetradecenoylcarnitine(5) [cytosol]

3839. Transport of 12-Hydroperoxyeicosa-5, 8, 10, 14-Tetraenoate, by FATP (MAR09962), EC 3.1.1.4
   12(S)-HPETE [cytosol] + ATP [cytosol] + H2O [cytosol] → 12(S)-HPETE [extracellular] + ADP [cytosol] + H+ [cytosol] + Pi [cytosol]
   Evidence: PMID 9831619, 5555776, 23104810

3840. Transport of 12-Hydroperoxyeicosa-5, 8, 10, 14-Tetraenoate, by Diffusion (MAR11569)
   12(S)-HPETE [extracellular] → 12(S)-HPETE [cytosol]
   Evidence: PMID 17494091, 17164132, 8593700

3841. Transport of 15(S)-HPETE, Active Transport (MAR09963), EC 3.1.1.4
   15(S)-HPETE [cytosol] + ATP [cytosol] + H2O [cytosol] → ADP [cytosol] + H+ [cytosol] + Pi [cytosol] + 15(S)-HPETE [extracellular]
   Evidence: PMID 23104810

3842. Transport of 15(S)-HPETE, Diffusion (MAR11570)
   15(S)-HPETE [extracellular] → 15(S)-HPETE [cytosol]
   Evidence: PMID 17494091, 17164132, 8593700

3843. Transport of 5-Amino-4-Oxopentanoate, Proton Symport (MAR09985), EC 3.1.1.4
   5-aminolevulinate [cytosol] + 2 H+ [cytosol] ⇌ 2 H+ [extracellular] + 5-aminolevulinate [extracellular]
   Evidence: PMID 11752223

3844. 5-Aminolevulinate Transport in via Proton Symport (MAR11307)
   H+ [extracellular] + 5-aminolevulinate [extracellular] → 5-aminolevulinate [cytosol] + H+ [cytosol]
   Evidence: PMID 21749716
   MetaNetX MNXR95061

3845. Transport of 11, 12-EET, FATP (MAR10146)
   11,12-EET [cytosol] + ATP [cytosol] + H2O [cytosol] → ADP [cytosol] + H+ [cytosol] + Pi [cytosol] + 11,12-EET [extracellular]
   Evidence: PMID 23104810

3846. Transport of 11, 12-EET, Diffusion (MAR11574)
   11,12-EET [extracellular] → 11,12-EET [cytosol]
   Evidence: PMID 17494091, 17164132, 8593700

3847. Transport of 14, 15-EET, Active Transport (MAR10147)
   14,15-EET [cytosol] + ATP [cytosol] + H2O [cytosol] → ADP [cytosol] + H+ [cytosol] + Pi [cytosol] + 14,15-EET [extracellular]
   Evidence: PMID 9831619, 5555776, 23104810

3848. Transport of 14, 15-EET, Diffusion (MAR11575)
   14,15-EET [extracellular] → 14,15-EET [cytosol]
   Evidence: PMID 17494091, 17164132, 8593700

3849. Transport of 12S-HHT, FATP (MAR10154)
   12(S)-HHT [cytosol] + ATP [cytosol] + H2O [cytosol] → ADP [cytosol] + H+ [cytosol] + Pi [cytosol] + 12(S)-HHT [extracellular]
   Evidence: PMID 24653705, 9831619, 5555776, 23104810

3850. Transport of 12S-HHT by Diffusion (MAR11576)
   12(S)-HHT [extracellular] → 12(S)-HHT [cytosol]
   Evidence: PMID 17494091, 17164132, 8593700

3851. Transport of 15-Hydroxy- (8Z, 11Z, 13E)-Eicosatrienoate, Active Transport (MAR10165)
   15(S)-HETrE [cytosol] + ATP [cytosol] + H2O [cytosol] → ADP [cytosol] + H+ [cytosol] + Pi [cytosol] + 15(S)-HETrE [extracellular]
   Evidence: PMID 24653705, 9831619, 5555776, 23104810

3852. Transport of 15-Hydroxy- (8Z, 11Z, 13E)-Eicosatrienoate, Active (MAR11578)
   ATP [cytosol] + H2O [cytosol] + 15(S)-HETrE [extracellular] → 15(S)-HETrE [cytosol] + ADP [cytosol] + H+ [cytosol] + Pi [cytosol]
   Genes: SLC27A5 or SLC27A6 or SLC27A1 or SLC27A2 or SLC27A3 or SLC27A4
   Evidence: PMID 16868315, 17901542, 16357361, 17495600

3853. Transport of 15(S)-HEPE, Active Transport (MAR10171)
   15(S)-HEPE [cytosol] + ATP [cytosol] + H2O [cytosol] → ADP [cytosol] + H+ [cytosol] + Pi [cytosol] + 15(S)-HEPE [extracellular]
   Evidence: PMID 24653705, 9831619, 5555776, 23104810

3854. Transport of 15(S)-HEPE, Diffusion (MAR11579)
   15(S)-HEPE [extracellular] → 15(S)-HEPE [cytosol]
   Evidence: PMID 17494091, 17164132, 8593700

3855. Transport of 14, 15-DIHETE, Active Transport (MAR10173)
   14,15-DiHETE [cytosol] + ATP [cytosol] + H2O [cytosol] → ADP [cytosol] + H+ [cytosol] + Pi [cytosol] + 14,15-DiHETE [extracellular]
   Evidence: PMID 24653705, 9831619, 5555776, 23104810

3856. Transport of 14, 15-DIHETE, Diffusion (MAR11580)
   14,15-DiHETE [extracellular] → 14,15-DiHETE [cytosol]
   Evidence: PMID 17494091, 17164132, 8593700

3857. Transport of Thromboxane B2 (MAR10407)
   ATP [cytosol] + H2O [cytosol] + thromboxane B2 [cytosol] → ADP [cytosol] + H+ [cytosol] + Pi [cytosol] + thromboxane B2 [extracellular]
   Evidence: PMID 15070098
   MetaNetX MNXR163125

3858. Secretion of P-Cresol Sulfate (MAR10466)
   P-Cresol Sulfate [cytosol] → P-Cresol Sulfate [extracellular]
   Evidence: PMID 21343587

3859. Uptake of P-Cresol Sulfate (MAR10467)
   P-Cresol Sulfate [extracellular] → P-Cresol Sulfate [cytosol]
   Evidence: PMID 21343587

3860. 3-Hydroxycinnamic Acid Uptake (MAR10468)
   3-Hydroxycinnamic Acid [extracellular] → 3-Hydroxycinnamic Acid [cytosol]
   Evidence: PMID 12904817

3861. 3-Hydroxycinanmic Acid Secretion (MAR10469)
   3-Hydroxycinnamic Acid [cytosol] → 3-Hydroxycinnamic Acid [extracellular]
   Evidence: PMID 12904817

3862. 3-Hydroxyphenylpropionic Acid Uptake (MAR10470)
   3-Hydroxyphenylpropionic Acid (3-Hppa) [extracellular] → 3-Hydroxyphenylpropionic Acid (3-Hppa) [cytosol]
   Evidence: PMID 12904817, 12663291

3863. 3-Hydroxyphenylpropionic Acid Secretion (MAR10471)
   3-Hydroxyphenylpropionic Acid (3-Hppa) [cytosol] → 3-Hydroxyphenylpropionic Acid (3-Hppa) [extracellular]
   Evidence: PMID 12904817, 12663291

3864. Transport of L-Normetanephrine (MAR10479)
   normetanephrine [extracellular] ⇌ normetanephrine [cytosol]
   Evidence: PMID 24870542

3865. L-Normetanephrine Seceretion via Secretory Vesicle (ATP Driven) (MAR11314)
   2 ATP [cytosol] + 2 H2O [cytosol] + 3 normetanephrine [cytosol] → 2 ADP [cytosol] + 2 H+ [cytosol] + 2 Pi [cytosol] + 3 normetanephrine [extracellular]
   Evidence: PMID 21749716
   MetaNetX MNXR102002

3866. N-Acetylneuraminate Proton Symport (MAR11308), EC 3.1.4.12
   H+ [extracellular] + N-acetylneuraminate [extracellular] → H+ [cytosol] + N-acetylneuraminate [cytosol]
   Evidence: PMID 21749716
   Rhea 28989, 28987; MetaNetX MNXR95291

3867. N-Acetylneuraminate Export (MAR11323)
   N-acetylneuraminate [cytosol] → N-acetylneuraminate [extracellular]
   Evidence: PMID 25901891
   Rhea 28992, 28991

3868. Transport of 1-Phosphatidyl-1D-Myo-Inositol (MAR11583)
   PI pool [cytosol] → PI pool [extracellular]
   Evidence: PMID 8145081

3869. Transport of 1-Phosphatidyl-1D-Myo-Inositol, Vescicular (MAR11649), EC 3.6.3.44, 3.6.3.1
   PI pool [extracellular] → PI pool [cytosol]
   Evidence: PMID 10856719

3870. Transport of 1-Palmitoylglycerophosphoinositol (MAR11584)
   1-Palmitoylglycerophosphoinositol [cytosol] → 1-Palmitoylglycerophosphoinositol [extracellular]
   Evidence: PMID 8145081

3871. Transport of 1-Palmitoylglycerophosphoinositol, Vescicular (MAR11651)
   1-Palmitoylglycerophosphoinositol [extracellular] → 1-Palmitoylglycerophosphoinositol [cytosol]
   Evidence: PMID 10856719

3872. Transport of 1-Arachidonoylglycerophosphoinositol (MAR11585)
   1-Arachidonoylglycerophosphoinositol [cytosol] → 1-Arachidonoylglycerophosphoinositol [extracellular]
   Evidence: PMID 8145081

3873. Transport of 1-Arachidonoylglycerophosphoinositol, Vescicular (MAR11650)
   1-Arachidonoylglycerophosphoinositol [extracellular] → 1-Arachidonoylglycerophosphoinositol [cytosol]
   Evidence: PMID 10856719

3874. Transport of 1-Stearoylglycerophosphoinositol (MAR11586)
   1-Stearoylglycerophosphoinositol [cytosol] → 1-Stearoylglycerophosphoinositol [extracellular]
   Evidence: PMID 8145081

3875. Transport of 1-Stearoylglycerophosphoinositol, Vescicular (MAR11652)
   1-Stearoylglycerophosphoinositol [extracellular] → 1-Stearoylglycerophosphoinositol [cytosol]
   Evidence: PMID 10856719

3876. Transport of 1-Docosahexenoylglycerophosphocholine (Delta 4, 7, 10, 13, 16, 19), Sn1-Lpc (22:6) (MAR11587), EC 3.6.3.44, 3.6.3.1
   ATP [cytosol] + H2O [cytosol] + 1-Docosahexenoylglycerophosphocholine (Delta 4, 7, 10, 13, 16, 19), Sn1-Lpc (22:6) [cytosol] → ADP [cytosol] + H+ [cytosol] + Pi [cytosol] + 1-Docosahexenoylglycerophosphocholine (Delta 4, 7, 10, 13, 16, 19), Sn1-Lpc (22:6) [extracellular]
   Genes: ABCB4 or ATP8B1 or ATP8B2 or ABCA1 or ATP10A
   Evidence: PMID 9070263, 11355874, 25947375

3877. Transport of 1-Docosahexenoylglycerophosphocholine (Delta 4, 7, 10, 13, 16, 19), Sn1-Lpc (22:6), Vescicular (MAR11674), EC 3.6.3.44, 3.6.3.1
   1-Docosahexenoylglycerophosphocholine (Delta 4, 7, 10, 13, 16, 19), Sn1-Lpc (22:6) [extracellular] → 1-Docosahexenoylglycerophosphocholine (Delta 4, 7, 10, 13, 16, 19), Sn1-Lpc (22:6) [cytosol]
   Evidence: PMID 10856719

3878. Transport of 2-Linoleoylglycerophosphocholine (MAR11588), EC 3.6.3.44, 3.6.3.1
   ATP [cytosol] + H2O [cytosol] + 2-Linoleoylglycerophosphocholine [cytosol] → ADP [cytosol] + H+ [cytosol] + Pi [cytosol] + 2-Linoleoylglycerophosphocholine [extracellular]
   Genes: ABCB4 or ATP8B1 or ATP8B2 or ABCA1 or ATP10A
   Evidence: PMID 9070263, 11355874, 25947375

3879. Transport of 2-Linoleoylglycerophosphocholine, Vescicular (MAR11653)
   2-Linoleoylglycerophosphocholine [extracellular] → 2-Linoleoylglycerophosphocholine [cytosol]
   Evidence: PMID 10856719

3880. Transport of 2-Oleoylglycerophosphocholine (MAR11589), EC 3.6.3.44, 3.6.3.1
   ATP [cytosol] + H2O [cytosol] + 2-Oleoylglycerophosphocholine [cytosol] → ADP [cytosol] + H+ [cytosol] + Pi [cytosol] + 2-Oleoylglycerophosphocholine [extracellular]
   Genes: ABCB4 or ATP8B1 or ATP8B2 or ABCA1 or ATP10A
   Evidence: PMID 9070263, 11355874, 25947375

3881. Transport of 2-Oleoylglycerophosphocholine, Vescicular (MAR11654)
   2-Oleoylglycerophosphocholine [extracellular] → 2-Oleoylglycerophosphocholine [cytosol]
   Evidence: PMID 10856719

3882. Transport of 2-Stearoylglycerophosphocholine (MAR11590), EC 3.6.3.44, 3.6.3.1
   ATP [cytosol] + H2O [cytosol] + 2-Stearoylglycerophosphocholine [cytosol] → ADP [cytosol] + H+ [cytosol] + Pi [cytosol] + 2-Stearoylglycerophosphocholine [extracellular]
   Genes: ABCB4 or ATP8B1 or ATP8B2 or ABCA1 or ATP10A
   Evidence: PMID 9070263, 11355874, 25947375

3883. Transport of 2-Stearoylglycerophosphocholine, Vescicular (MAR11655)
   2-Stearoylglycerophosphocholine [extracellular] → 2-Stearoylglycerophosphocholine [cytosol]
   Evidence: PMID 10856719

3884. Transport of 1-Arachidonoyl-Glycero-3-Phosphocholine (MAR11591), EC 3.6.3.44, 3.6.3.1
   ATP [cytosol] + H2O [cytosol] + 1-Arachidonoyl-Glycero-3-Phosphocholine [cytosol] → ADP [cytosol] + H+ [cytosol] + Pi [cytosol] + 1-Arachidonoyl-Glycero-3-Phosphocholine [extracellular]
   Genes: ABCB4 or ATP8B1 or ATP8B2 or ABCA1 or ATP10A
   Evidence: PMID 9070263, 11355874, 25947375

3885. Transport of 1-Arachidonoyl-Glycero-3-Phosphocholine, Vescicular (MAR11656)
   1-Arachidonoyl-Glycero-3-Phosphocholine [extracellular] → 1-Arachidonoyl-Glycero-3-Phosphocholine [cytosol]
   Evidence: PMID 10856719

3886. Transport of 1-Docosahexaenoylglycerophosphocholine (MAR11592), EC 3.6.3.44, 3.6.3.1
   ATP [cytosol] + H2O [cytosol] + 1-Docosahexaenoylglycerophosphocholine [cytosol] → ADP [cytosol] + H+ [cytosol] + Pi [cytosol] + 1-Docosahexaenoylglycerophosphocholine [extracellular]
   Genes: ABCB4 or ATP8B1 or ATP8B2 or ABCA1 or ATP10A
   Evidence: PMID 9070263, 11355874, 25947375

3887. Transport of 1-Docosahexaenoylglycerophosphocholine, Vescicular (MAR11657)
   1-Docosahexaenoylglycerophosphocholine [extracellular] → 1-Docosahexaenoylglycerophosphocholine [cytosol]
   Evidence: PMID 10856719

3888. Transport of 1-Eicosadienoylglycerophosphocholine (Delta 11, 14) (MAR11593), EC 3.6.3.44, 3.6.3.1
   ATP [cytosol] + H2O [cytosol] + 1-Eicosadienoylglycerophosphocholine (Delta 11,14) [cytosol] → ADP [cytosol] + H+ [cytosol] + Pi [cytosol] + 1-Eicosadienoylglycerophosphocholine (Delta 11,14) [extracellular]
   Genes: ABCB4 or ATP8B1 or ATP8B2 or ABCA1 or ATP10A
   Evidence: PMID 9070263, 11355874, 25947375

3889. Transport of 1-Eicosadienoylglycerophosphocholine (Delta 11, 14), Vescicular (MAR11658)
   1-Eicosadienoylglycerophosphocholine (Delta 11,14) [extracellular] → 1-Eicosadienoylglycerophosphocholine (Delta 11,14) [cytosol]
   Evidence: PMID 10856719

3890. Transport of 1-Eicosatrienoylglycerophosphocholine (Delta 11, 14, 17) (MAR11594), EC 3.6.3.44, 3.6.3.1
   ATP [cytosol] + H2O [cytosol] + 1-Eicosatrienoylglycerophosphocholine (Delta 11, 14, 17) [cytosol] → ADP [cytosol] + H+ [cytosol] + Pi [cytosol] + 1-Eicosatrienoylglycerophosphocholine (Delta 11, 14, 17) [extracellular]
   Genes: ABCB4 or ATP8B1 or ATP8B2 or ABCA1 or ATP10A
   Evidence: PMID 9070263, 11355874, 25947375

3891. Transport of 1-Eicosatrienoylglycerophosphocholine (Delta 11, 14, 17), Vescicular (MAR11659)
   1-Eicosatrienoylglycerophosphocholine (Delta 11, 14, 17) [extracellular] → 1-Eicosatrienoylglycerophosphocholine (Delta 11, 14, 17) [cytosol]
   Evidence: PMID 10856719

3892. Transport of 1-Heptadecanoylglycerophosphocholine (MAR11595), EC 3.6.3.44, 3.6.3.1
   ATP [cytosol] + H2O [cytosol] + 1-Heptadecanoylglycerophosphocholine [cytosol] → ADP [cytosol] + H+ [cytosol] + Pi [cytosol] + 1-Heptadecanoylglycerophosphocholine [extracellular]
   Genes: ABCB4 or ATP8B1 or ATP8B2 or ABCA1 or ATP10A
   Evidence: PMID 9070263, 11355874, 25947375

3893. Transport of 1-Heptadecanoylglycerophosphocholine, Vescicular (MAR11660)
   1-Heptadecanoylglycerophosphocholine [extracellular] → 1-Heptadecanoylglycerophosphocholine [cytosol]
   Evidence: PMID 10856719

3894. Transport of 1-Linoleoylglycerophosphocholine (Delta 9, 12) (MAR11596), EC 3.6.3.44, 3.6.3.1
   ATP [cytosol] + H2O [cytosol] + 1-Linoleoylglycerophosphocholine (Delta 9,12) [cytosol] → ADP [cytosol] + H+ [cytosol] + Pi [cytosol] + 1-Linoleoylglycerophosphocholine (Delta 9,12) [extracellular]
   Genes: ABCB4 or ATP8B1 or ATP8B2 or ABCA1 or ATP10A
   Evidence: PMID 9070263, 11355874, 25947375

3895. Transport of 1-Linoleoylglycerophosphocholine (Delta 9, 12), Vescicular (MAR11661), EC 3.6.3.44, 3.6.3.1
   1-Linoleoylglycerophosphocholine (Delta 9,12) [extracellular] → 1-Linoleoylglycerophosphocholine (Delta 9,12) [cytosol]
   Evidence: PMID 10856719

3896. Transport of 1-Myristoylglycerophosphocholine (MAR11597), EC 3.6.3.44, 3.6.3.1
   ATP [cytosol] + H2O [cytosol] + 1-Myristoylglycerophosphocholine [cytosol] → ADP [cytosol] + H+ [cytosol] + Pi [cytosol] + 1-Myristoylglycerophosphocholine [extracellular]
   Genes: ABCB4 or ATP8B1 or ATP8B2 or ABCA1 or ATP10A
   Evidence: PMID 9070263, 11355874, 25947375

3897. Transport of 1-Myristoylglycerophosphocholine, Vescicular (MAR11662)
   1-Myristoylglycerophosphocholine [extracellular] → 1-Myristoylglycerophosphocholine [cytosol]
   Evidence: PMID 10856719

3898. Transport of 1-Pentadecanoylglycerophosphocholine, Sn1-Lpc (15:0) (MAR11598), EC 3.6.3.44, 3.6.3.1
   ATP [cytosol] + H2O [cytosol] + 1-Pentadecanoylglycerophosphocholine, Sn1-Lpc (15:0) [cytosol] → ADP [cytosol] + H+ [cytosol] + Pi [cytosol] + 1-Pentadecanoylglycerophosphocholine, Sn1-Lpc (15:0) [extracellular]
   Genes: ABCB4 or ATP8B1 or ATP8B2 or ABCA1 or ATP10A
   Evidence: PMID 9070263, 11355874, 25947375

3899. Transport of 1-Pentadecanoylglycerophosphocholine, Sn1-Lpc (15:0), Vescicular (MAR11663)
   1-Pentadecanoylglycerophosphocholine, Sn1-Lpc (15:0) [extracellular] → 1-Pentadecanoylglycerophosphocholine, Sn1-Lpc (15:0) [cytosol]
   Evidence: PMID 10856719

3900. Transport of 1-Octadeca-Trienoylglycerophosphocholine, Sn1-Lpc (18:3, Delta 9, 12, 15) (MAR11599), EC 3.6.3.44, 3.6.3.1
   ATP [cytosol] + H2O [cytosol] + 1-Octadeca-Trienoylglycerophosphocholine, Sn1-Lpc (18:3, Delta 9, 12, 15) [cytosol] → ADP [cytosol] + H+ [cytosol] + Pi [cytosol] + 1-Octadeca-Trienoylglycerophosphocholine, Sn1-Lpc (18:3, Delta 9, 12, 15) [extracellular]
   Genes: ABCB4 or ATP8B1 or ATP8B2 or ABCA1 or ATP10A
   Evidence: PMID 9070263, 11355874, 25947375

3901. Transport of 1-Octadeca-Trienoylglycerophosphocholine, Sn1-Lpc (18:3, Delta 9, 12, 15), Vescicular (MAR11664)
   1-Octadeca-Trienoylglycerophosphocholine, Sn1-Lpc (18:3, Delta 9, 12, 15) [extracellular] → 1-Octadeca-Trienoylglycerophosphocholine, Sn1-Lpc (18:3, Delta 9, 12, 15) [cytosol]
   Evidence: PMID 10856719

3902. Transport of 1-Octadeca-Trienoylglycerophosphocholine, Sn1-Lpc (18:3, Delta 6, 9, 12) (MAR11600), EC 3.6.3.44, 3.6.3.1
   ATP [cytosol] + H2O [cytosol] + 1-Octadeca-Trienoylglycerophosphocholine, Sn1-Lpc (18:3, Delta 6, 9, 12) [cytosol] → ADP [cytosol] + H+ [cytosol] + Pi [cytosol] + 1-Octadeca-Trienoylglycerophosphocholine, Sn1-Lpc (18:3, Delta 6, 9, 12) [extracellular]
   Genes: ABCB4 or ATP8B1 or ATP8B2 or ABCA1 or ATP10A
   Evidence: PMID 9070263, 11355874, 25947375